A KEGG organism pathway
Organism: Mycobacterium tuberculosis variant microti (Prokaryotes > Bacteria > Actinomycetota > Mycobacterium)
The steps and any description are KEGG's general ones. This genome's genes are matched to them by orthology.

## Reaction sequence 1
1) L-Valine <=> 3-Methyl-2-oxobutanoic acid. L-Valine + 2-Oxoglutarate <=> 3-Methyl-2-oxobutanoic acid + L-Glutamate (R01214, EC 2.6.1.42). Catalysed by branched-chain amino acid aminotransferase: RN08_2453.
2) 3-Methyl-2-oxobutanoic acid => 2-Dehydropantoate. 5,10-Methylenetetrahydrofolate + 3-Methyl-2-oxobutanoic acid + H2O <=> Tetrahydrofolate + 2-Dehydropantoate (R01226, EC 2.1.2.11). Catalysed by 3-methyl-2-oxobutanoate hydroxymethyltransferase: RN08_2471.
3) 2-Dehydropantoate <=> (R)-Pantoate. (R)-Pantoate + NADP+ <=> 2-Dehydropantoate + NADPH + H+ (R02472, EC 1.1.1.169). Catalysed by 2-dehydropantoate 2-reductase: RN08_2852.
4) New starting compound: L-Aspartate => beta-Alanine. L-Aspartate <=> beta-Alanine + CO2 (R00489, EC 4.1.1.11). Catalysed by aspartate 1-decarboxylase: RN08_3980.
5) (R)-Pantoate + beta-Alanine => Pantothenate. ATP + (R)-Pantoate + beta-Alanine <=> AMP + Diphosphate + Pantothenate (R02473, EC 6.3.2.1). Catalysed by pantoate--beta-alanine ligase: RN08_3981.

## Reaction sequence 2
1) Pantothenate => D-4'-Phosphopantothenate. ATP + Pantothenate <=> ADP + D-4'-Phosphopantothenate (R03018, EC 2.7.1.33). Catalysed by type I pantothenate kinase: RN08_1227; type III pantothenate kinase: RN08_3979.
2) D-4'-Phosphopantothenate => (R)-4'-Phosphopantothenoyl-L-cysteine. CTP + D-4'-Phosphopantothenate + L-Cysteine <=> CMP + Diphosphate + (R)-4'-Phosphopantothenoyl-L-cysteine (R04231, EC 6.3.2.5). Catalysed by phosphopantothenoylcysteine decarboxylase / phosphopantothenate---cysteine ligase: RN08_1557.
3) (R)-4'-Phosphopantothenoyl-L-cysteine => Pantetheine 4'-phosphate. (R)-4'-Phosphopantothenoyl-L-cysteine <=> Pantetheine 4'-phosphate + CO2 (R03269, EC 4.1.1.36). Catalysed by phosphopantothenoylcysteine decarboxylase / phosphopantothenate---cysteine ligase: RN08_1557.
4) Pantetheine 4'-phosphate <=> Dephospho-CoA. ATP + Pantetheine 4'-phosphate <=> Diphosphate + Dephospho-CoA (R03035, EC 2.7.7.3). Catalysed by pantetheine-phosphate adenylyltransferase: RN08_3272.
5) Dephospho-CoA => CoA. ATP + Dephospho-CoA <=> ADP + CoA (R00130, EC 2.7.1.24). Catalysed by dephospho-CoA kinase: RN08_1804.

## Further reactions
3-Aminopropanal => beta-Alanine. 3-Aminopropanal + NAD+ + H2O <=> beta-Alanine + NADH + H+ (R00904, EC 1.2.1.3). Catalysed by aldehyde dehydrogenase (NAD+): RN08_0168, RN08_0253, RN08_0857.
Pantetheine 4'-phosphate <=> Dephospho-CoA. Dephospho-CoA + H2O <=> Pantetheine 4'-phosphate + AMP (R03036, EC 3.6.1.9). Catalysed by nucleoside triphosphate diphosphatase: RN08_1141.
CoA + Apo-[acyl-carrier protein] => Acyl-carrier protein + Adenosine 3',5'-bisphosphate. CoA + Apo-[acyl-carrier protein] <=> Adenosine 3',5'-bisphosphate + Acyl-carrier protein (R01625, EC 2.7.8.7). Catalysed by holo-[acyl-carrier protein] synthase: RN08_2797; enterobactin synthetase component D / holo-[acyl-carrier protein] synthase: RN08_3081.
Acyl-carrier protein => Pantetheine 4'-phosphate + Apo-[acyl-carrier protein]. Acyl-carrier protein + H2O <=> Pantetheine 4'-phosphate + Apo-[acyl-carrier protein] (R01623, EC 3.1.4.14). Catalysed by [acyl-carrier-protein] phosphodiesterase: RN08_3082.
Pyruvate => (S)-2-Acetolactate. (S)-2-Acetolactate + CO2 <=> 2 Pyruvate (R00226, EC 2.2.1.6). Catalysed by acetolactate synthase I/II/III large subunit: RN08_3315, RN08_3830, RN08_3872; acetolactate synthase I/III small subunit: RN08_3314.
(S)-2-Acetolactate => (R)-2,3-Dihydroxy-3-methylbutanoate. (R)-2,3-Dihydroxy-3-methylbutanoate + NADP+ <=> (S)-2-Acetolactate + NADPH + H+ (R04439, EC 1.1.1.86). Catalysed by ketol-acid reductoisomerase: RN08_3313.
(R)-2,3-Dihydroxy-3-methylbutanoate => 3-Methyl-2-oxobutanoic acid. (R)-2,3-Dihydroxy-3-methylbutanoate <=> 3-Methyl-2-oxobutanoic acid + H2O (R04441, EC 4.2.1.9). Catalysed by dihydroxy-acid dehydratase: RN08_0215, RN08_0216.
Pantetheine => Pantetheine 4'-phosphate. ATP + Pantetheine <=> ADP + Pantetheine 4'-phosphate (R02971, EC 2.7.1.33). Catalysed by type I pantothenate kinase: RN08_1227; type III pantothenate kinase: RN08_3979.
N-((R)-Pantothenoyl)-L-cysteine => (R)-4'-Phosphopantothenoyl-L-cysteine. ATP + N-((R)-Pantothenoyl)-L-cysteine <=> ADP + (R)-4'-Phosphopantothenoyl-L-cysteine (R04391, EC 2.7.1.33). Catalysed by type I pantothenate kinase: RN08_1227; type III pantothenate kinase: RN08_3979.

## Other genes on the map
/: holo-[acyl-carrier protein] synthase [EC:6.3.2.14 2.7.8.7]

The pathway described above: Pantothenate and CoA biosynthesis - Mycobacterium tuberculosis variant microti
KEGG pathway mmic00770
Class: Metabolism > Metabolism of cofactors and vitamins

## Modules complete in this genome
Valine/isoleucine biosynthesis, pyruvate => valine / 2-oxobutanoate => isoleucine (M00019)
Pantothenate biosynthesis, valine/L-aspartate => pantothenate (M00119)
Coenzyme A biosynthesis, pantothenate => CoA (M00120)
